# Ribosome - Bifidobacterium animalis subsp. lactis AD011
KEGG pathway bla03010
Organism: Bifidobacterium animalis subsp. lactis AD011 (Prokaryotes > Bacteria > Actinomycetota > Bifidobacterium)
Genes are placed on KEGG's reference pathway by orthology. The organism may not use every step.
Class: Genetic Information Processing > Translation

Genes
* BLA_r0001: 16S ribosomal RNA [K01977]
* BLA_r0006: 16S ribosomal RNA [K01977]
* BLA_r0002: 23S ribosomal RNA [K01980]
* BLA_r0005: 23S ribosomal RNA [K01980]
* BLA_r0003: 5S ribosomal RNA [K01985]
* BLA_r0004: 5S ribosomal RNA [K01985]
* BLA_r0007: 5S ribosomal RNA [K01985]
* rpsA (BLA_1498): 30S ribosomal protein S1 [K02945]
* rpsB (BLA_1295): ribosomal protein S2 [K02967]
* rpsC (BLA_0368): ribosomal protein S3 [K02982]
* rpsD (BLA_1458): ribosomal protein S4 [K02986]
* rpsE (BLA_0379): ribosomal protein S5 [K02988]
* rpsF (BLA_0692): ribosomal protein S6 [K02990]
* rpsG (BLA_1146): ribosomal protein S7 [K02992]
* rpsH (BLA_0376): 30S ribosomal protein S8 [K02994]
* rpsI (BLA_0355): 30S ribosomal protein S9 [K02996]
* rpsJ (BLA_0361): ribosomal protein S10 [K02946]
* rpsK (BLA_0386): 30S ribosomal protein S11 [K02948]
* rpsL (BLA_1145): ribosomal protein S12 [K02950]
* rpsM (BLA_0385): 30S ribosomal protein S13 [K02952]
* rpsZ (BLA_0375): 30S ribosomal protein S14 type Z [K02954]
* rpsO (BLA_0306): ribosomal protein S15 [K02956]
* rpsP (BLA_0255): ribosomal protein S16 [K02959]
* rpsQ (BLA_0371): 30S ribosomal protein S17 [K02961]
* rpsR (BLA_0690): ribosomal protein S18 [K02963]
* rpsS (BLA_0366): ribosomal protein S19 [K02965]
* rpsT (BLA_1411): ribosomal protein S20 [K02968]
* rplA (BLA_0296): ribosomal protein L1 [K02863]
* rplB (BLA_0365): ribosomal protein L2 [K02886]
* rplC (BLA_0362): 50S ribosomal protein L3 [K02906]
* rplD (BLA_0363): 50S ribosomal protein L4 [K02926]
* rplE (BLA_0374): 50S ribosomal protein L5 [K02931]
* rplF (BLA_0377): 50S ribosomal protein L6 [K02933]
* rplI (BLA_0689): ribosomal protein L9 [K02939]
* rplJ (BLA_0333): 50S ribosomal protein L10 [K02864]
* rplK (BLA_0295): 50S ribosomal protein L11 [K02867]
* rplL (BLA_0334): ribosomal protein L7/L12 [K02935]
* rplM (BLA_0354): ribosomal protein L13 [K02871]
* rplN (BLA_0372): ribosomal protein L14 [K02874]
* rplO (BLA_0381): ribosomal protein L15 [K02876]
* rplP (BLA_0369): ribosomal protein L16 [K02878]
* rplQ (BLA_0388): ribosomal protein L17 [K02879]
* rplR (BLA_0378): ribosomal protein L18 [K02881]
* rplS (BLA_0280): ribosomal protein L19 [K02884]
* rplT (BLA_0736): ribosomal protein L20 [K02887]
* rplU (BLA_0288): ribosomal protein L21 [K02888]
* rplV (BLA_0367): ribosomal protein L22 [K02890]
* rplW (BLA_0364): 50S ribosomal protein L23 [K02892]
* rplX (BLA_0373): ribosomal protein L24 [K02895]
* BLA_1414: ribosomal protein L25, Ctc-form [K02897]
* rpmA (BLA_0289): ribosomal protein L27 [K02899]
* rpmB (BLA_0247): ribosomal protein L28 [K02902]
* rpmC (BLA_0370): ribosomal protein L29 [K02904]
* rpmD (BLA_0380): ribosomal protein L30 [K02907]
* rpmE (BLA_0484): ribosomal protein L31 [K02909]
* rpmE (BLA_1054): ribosomal protein L31 [K02909]
* rpmF (BLA_0266): ribosomal protein L32 [K02911]
* rpmG (BLA_0344): ribosomal protein L33 [K02913]
* rpmH (BLA_1552): ribosomal protein L34 [K02914]
* rpmI (BLA_0737): ribosomal protein L35 [K02916]
